One subsystem of 2572075.3 (emmamglass/PATHGENN), a genome-scale metabolic model of Campylobacter jejuni: 23 reactions and 20 genes.
The model file names no subsystems; reactions are grouped by the subsystem or pathway that their identifiers have in BiGG, VMH, KEGG or MetaCyc, so a group may be only a fragment of its pathway.
The model names genes by KEGG entries, such as cjn:ICDCCJ07001_110. These are probably homologs, not this organism's own genes.

1. 5'-methylthioadenosine nucleosidase, EC 3.2.2.16, 3.2.2.9
   5-Methylthioadenosine + H2O ⇌ 5-Methylthio-D-ribose + Adenine  (cytosol)
   Genes: cjn:ICDCCJ07001_110 or ctak:4412677_00182

2. S-Adenosyl-L-homocysteine homocysteinylribohydrolase, EC 3.2.2.9
   S-Adenosyl-homocysteine + H2O ⇌ S-Ribosylhomocysteine + Adenine  (cytosol)
   Genes: cjn:ICDCCJ07001_110 or ctak:4412677_00182

3. S-(5-deoxy-D-ribos-5-yl)-L-homocysteine homocysteine-lyase[(4S)-4,5-dihydroxypentan-2,3-dione-forming], EC 4.4.1.21
   S-Ribosylhomocysteine → N-(3-Oxododecanoyl)homoserine lactone + Homocysteine  (cytosol)
   Genes: cje:Cj1198

4. 5-Methyltetrahydrofolate:L-homocysteine S-methyltransferase, EC 2.1.1.13
   Homocysteine + 5-Methyltetrahydrofolate ⇌ Tetrahydrofolate + L-Methionine  (cytosol)
   Genes: daa:AKL17_2636

5. L-Methionine methanethiol-lyase (deaminating), EC 4.4.1.11
   L-Methionine + H2O → MTTL + NH3 + 2-Oxobutyrate  (cytosol)
   Genes: cbi:CLJ_B0032

6. Methionine Adenosyltransferase, EC 2.5.1.6
   H2O + ATP + L-Methionine → Phosphate + PPi + S-Adenosyl-L-methionine + H+  (cytosol)
   Genes: cje:Cj1096c

7. DNA (cytosine-5-)-methyltransferase, EC 2.1.1.37
   DNA cytosine + S-Adenosyl-L-methionine ⇌ DNA 5-methylcytosine + S-Adenosyl-homocysteine + H+  (cytosol)
   Genes: dsw:QR90_05065 or mani:DP067_03585

8. 5-Methyltetrahydropteroyltriglutamate---Homocysteine S-Methyltransferase, EC 2.1.1.14
   Homocysteine + 5-Methyltetrahydropteroyltri-L-glutamate → L-Methionine + Tetrahydropteroyltri-L-glutamate  (cytosol)
   Genes: cjej:N564_01164

9. Homoserine O-Succinyltransferase, EC 2.3.1.46
   Succinyl-CoA + L-Homoserine → CoA + O-Succinyl-L-homoserine  (cytosol)
   Genes: ccf:YSQ_09850

10. Acetyl-CoA:L-homoserine O-acetyltransferase, EC 2.3.1.31
   Acetyl-CoA + L-Homoserine → O-Acetyl-L-homoserine + CoA  (cytosol)
   Genes: ccf:YSQ_09850

11. O-Acetyl-L-Homoserine:Hydrogen Sulfide S-(3-Amino-3-Carboxypropyl)Transferase, EC 2.5.1.49, 4.2.99.10
   H2S + O-Acetyl-L-homoserine → Acetate + Homocysteine  (cytosol)
   Genes: cjl:PJ17_09075

12. Serine Acetyltransferase, EC 2.3.1.30
   Acetyl-CoA + L-Serine ⇌ O-Acetyl-L-serine + CoA  (cytosol)
   Genes: lic:LIC_12184 or cje:Cj0763c

13. Cysteine Synthase, EC 2.5.1.47, 2.5.1.65
   H2S + O-Acetyl-L-serine → Acetate + L-Cysteine  (cytosol)
   Genes: cjd:JJD26997_0902

14. L-Cysteine Hydrogen-Sulfide-Lyase (Deaminating; Pyruvate-Forming), EC 4.1.99.1, 4.4.1.1, 4.4.1.28
   H2O + L-Cysteine → NH3 + Pyruvate + H+ + H2S  (cytosol)
   Genes: cjj:CJJ81176_1392

15. L-Cystine L-Cysteine-Lyase (Deaminating), EC 4.4.1.1, 4.4.1.8
   L-Cystine + H2O ⇌ Thiocysteine + NH3 + Pyruvate  (cytosol)
   Genes: cjj:CJJ81176_1392

16. CGT, EC 2.6.1.1, 2.6.1.3
   L-Glutamate + Mercaptopyruvate ⇌ 2-Oxoglutarate + L-Cysteine  (cytosol)
   Genes: cjer:H730_04675

17. L-Cysteate:2-oxoglutarate aminotransferase, EC 2.6.1.1
   L-Cysteate + 2-Oxoglutarate ⇌ 3-Sulfopyruvate + L-Glutamate  (cytosol)
   Genes: cjer:H730_04675

18. 3-Sulfino-L-Alanine:2-Oxoglutarate Aminotransferase, EC 2.6.1.1
   3-Sulfinoalanine + 2-Oxoglutarate ⇌ 3-Sulfinopyruvate + L-Glutamate  (cytosol)
   Genes: cjer:H730_04675

19. (R)-2-hydroxyacid:NAD+ oxidoreductase, EC 1.1.1.272, 1.1.1.337
   (2R)-3-Sulfolactate + NAD ⇌ NADH + H+ + 3-Sulfopyruvate  (cytosol)
   Genes: cje:Cj0532

20. 5-Methylthio-5-deoxy-D-ribose-1-phosphate ketol-isomerase, EC 5.3.1.23
   methylthioribose-1-phosphate ⇌ methylthioribulose-1-phosphate  (cytosol)
   Genes: aae:aq_2114

21. Beta-cystathionase, EC 4.4.1.8
   (2R)-2-azaniumyl-4-{[(2R)-2-azaniumyl-2-carboxylatoethyl]sulfanyl}butanoate + H2O → NH3 + Pyruvate + Homocysteine  (cytosol)
   Genes: cjj:CJJ81176_1392

22. 3-Mercaptolactate:NAD+ oxidoreductase, EC 1.1.1.27
   3-Mercaptolactate + NAD ⇌ Mercaptopyruvate + NADH + H+  (cytosol)
   Genes: cjer:H730_06775

23. L-Serine hydro-lyase (deaminating), EC 4.3.1.17
   L-Serine ⇌ Dehydroalanine + H2O  (cytosol)
   Genes: ccoi:YSU_00695

Subsystem: Cysteine and methionine metabolism